AGORA2 Enterococcus faecalis ERV85: Fatty acid oxidation
Organism: Enterococcus faecalis ERV85
5 reactions and 10 genes.

- Water + O-Acylcarnitine ⇌ R total + L-Carnitine + proton in the cytosol. O-Acylcarnitine acylhydrolase, encoded by HMPREF1342_RS10880 or WP_002379076.1.
- Acetyl-CoA + ATP + Bicarbonate → ADP + proton + Malonyl-CoA + hydrogenphosphate in the cytosol. Acetyl Coenzyme A Carboxylase (EC 6.4.1.2), encoded by HMPREF1342_RS18380. Rhea 11311; KEGG R00742; MetaNetX MNXR95219.
- acyl carrier protein + Malonyl-CoA ⇌ Coenzyme A + Malonyl-[acyl-carrier protein] in the cytosol. Malonyl Coenzyme A-Acp Transacylase (EC 2.3.1.85), encoded by WP_002382452.1 or HMPREF1342_RS08570. MetaNetX MNXR35619.
- acyl carrier protein + Acetyl-CoA ⇌ Acetyl-ACP + Coenzyme A in the cytosol. Acetyl Coenzyme A Acp Transacylase (EC 2.3.1.38), encoded by (HMPREF1342_RS14100 or HMPREF1342_RS08580) and HMPREF1342_RS08555. MetaNetX MNXR35617.
- O2 + Palmitoyl-CoA (n-C16:0CoA) + All-trans-Retinol → Retinyl Palmitate + Coenzyme A + Water in the cytosol. Palmitoyl-CoA:retinol O-acyltransferase, encoded by WP_002355836.1 or HMPREF1342_RS06805.